Valine, leucine and isoleucine degradation in Loktanella vestfoldensis SMR4r
Subsystem of EMBL GEMs Loktanella vestfoldensis SMR4r, a genome-scale metabolic model of Loktanella vestfoldensis SMR4r. It holds 4 reactions and 2 genes.
The model file names no subsystems; reactions are grouped by the subsystem or pathway that their identifiers have in BiGG, VMH, KEGG or MetaCyc, so a group may be only a fragment of its pathway.

- H2O + Trans-2-Methylbut-2-enoyl-CoA <-> (S)-3-Hydroxy-2-methylbutyryl-CoA in the cytosol. 2 Methylprop 2 enoyl CoA  2 Methylbut 2 enoyl CoA (EC 4.2.1.17), encoded by WP_087211971.1.
- Nicotinamide adenine dinucleotide + (S)-3-Hydroxy-2-methylbutyryl-CoA <-> H+ + Nicotinamide adenine dinucleotide - reduced + 2-Methyl-3-acetoacetyl-CoA in the cytosol. 3 hydroxyacyl CoA dehydrogenase  2 Methylacetoacetyl CoA (EC 1.1.1.35), no gene assigned.
- Coenzyme A + 2-Methyl-3-acetoacetyl-CoA -> Acetyl-CoA + Propanoyl-CoA in the cytosol. 2-Methylacetyl-CoA thiolase (EC 2.3.1.9), encoded by WP_087209926.1.
- (S)-3-Methyl-2-oxopentanoate + Coenzyme A + Nicotinamide adenine dinucleotide -> CO2 + Nicotinamide adenine dinucleotide - reduced + 2-Methylbutanoyl-CoA in the cytosol. 2-oxoisovalerate dehydrogenase (acylating; 3-methyl-2-oxopentanoate) (EC 1.2.1.25), no gene assigned.

Genes: WP_087211971.1, WP_087209926.1